ModelinRefCondition_dgdg181_c (bgoli/cbmpy-dev), a genome-scale metabolic model of an organism or community that the file does not name: subsystems with one or two reactions
The model file names no subsystems; reactions are grouped by the subsystem or pathway that their identifiers have in BiGG, VMH, KEGG or MetaCyc, so a group may be only a fragment of its pathway.

Nucleotide Metabolism
1. CTP synthase (NH3) (CTPS1), EC 6.3.4.2
   ATP + Ammonium + UTP -> ADP + 2 H+ + Phosphate + CTP  (cytosol)

Peptidoglycan biosynthesis
1. Peptidoglycan subunit synthesis Synechocystis sp. PCC6803 (PPTGS_Syn)
   Undecaprenyl-diphospho-N-acetylmuramoyl-(N-acetylglucosamine)-L-ala-D-glu-meso-2,6-diaminopimeloyl-D-ala-D-ala -> H+ + Peptidoglycan subunit of Synechocystis sp. PCC8603 + Undecaprenyl diphosphate  (cytosol)
2. Flypase (PPTGF_Syn)
   Peptidoglycan subunit of Synechocystis sp. PCC8603 [cytosol] -> Peptidoglycan subunit of Synechocystis sp. PCC8603 [periplasm]

Vitamin B6 metabolism
1. pyridoxine oxidase (PYDXNO), EC 1.1.3.12, 1.4.3.5
   O2 + Pyridoxine <-> Hydrogen peroxide + Pyridoxal  (cytosol)
2. pyridoxine 5'-phosphate oxidase (PDX5PO)
   O2 + Pyridoxine 5'-phosphate <-> Hydrogen peroxide + Pyridoxal 5'-phosphate  (cytosol)

Butanoate metabolism
1. succinate-semialdehyde dehydrogenase (NADP) reversible (SSALyr)
   H2O + NADP+ + Succinic semialdehyde <-> 2 H+ + NADPH + Succinate  (cytosol)
2. HCO3 equilibration reaction (HCO3E), EC 4.2.1.1
   CO2 + H2O <-> H+ + Bicarbonate  (cytosol)

Glyoxylate Metabolism
1. glycerate kinase (GLYCK), EC 2.7.1.31
   ATP + (R)-Glycerate -> ADP + H+ + 3-Phospho-D-glycerate  (cytosol)
2. glyoxalate carboligase (GLXCL), EC 4.1.1.47
   H+ + 2 Glyoxylate -> CO2 + 2-Hydroxy-3-oxopropanoate  (cytosol)

Cofactor biosynthesis: Vitamin B12
1. Precorrin 5 <=> Precorrin 6X (R05219), EC 2.1.1.152
   H2O + S-Adenosyl-L-methionine + Precorrin 5 -> H+ + Acetate + S-Adenosyl-L-homocysteine + Precorrin 6A  (cytosol)
2. precorrin-8X methylmutase (PC8XM), EC 5.4.99.61
   H+ + Precorrin 8 -> Hydrogenobyrinate  (cytosol)

Tetrahydrobiopterin
1. 6-pyruvoyltetrahydropterin synthase (PTHPS), EC 4.2.3.12
   2-Amino-4-hydroxy-6-(erythro-1,2,3-trihydroxypropyl)dihydropteridine triphosphate -> Inorganic triphosphate + 6-Pyruvoyl-5,6,7,8-tetrahydropterin  (cytosol)

ROS Detoxification
1. catalase (CAT), EC 1.11.1.21, 1.11.1.6
   2 Hydrogen peroxide -> O2 + 2 H2O  (cytosol)

Heme Degradation
1. Heme oxygenase 1 (HOXG), EC 1.14.99.3
   5 H+ + 3 O2 + 3 NADPH + Protoheme -> 3 H2O + 3 NADP+ + Biliverdin + Fe2+ + Carbon monoxide  (cytosol)
2. Nad(p)h biliverdin reductase (BILIRED), EC 1.3.1.24
   H+ + NADPH + Biliverdin -> NADP+ + Bilirubin  (cytosol)

PHB byosynthesis
1. acetoacetyl CoA reductase (AACOAR_syn), EC 1.1.1.36
   H+ + NADPH + Acetoacetyl-CoA -> NADP+ + (R)-3-Hydroxybutyryl-CoA  (cytosol)
2. PHB synthetasa (PHBS_syn)
   (R)-3-Hydroxybutyryl-CoA + Growing PHB granule -> CoA + PHB granule  (cytosol)

Respiration
1. polyphosphate kinase (PPK2r)
   ATP + Diphosphate <-> ADP + Inorganic triphosphate  (cytosol)

Carbon fixation
1. Ribulose-bisphosphate carboxylase (RBCh), EC 1.13.11, 4.1.1.39
   O2 + D-Ribulose 1,5-bisphosphate -> 2 H+ + 3-Phospho-D-glycerate + 2-Phosphoglycolate  (cytosol)

TCA cycle
1. Pyruvate dehydrogenase (dihydrolipoamide dehydrogenase) reversible (PDHcr), EC 1.8.1, 1.8.1.4
   NAD+ + Dihydrolipoamide <-> H+ + NADH + Lipoamide  (cytosol)

Amino Acid Metabolism
1. puta3 (PUTA3), EC 1.2.1.88, 1.5.1.12
   NAD+ + H2O + L-Glutamate 5-semialdehyde -> 2 H+ + NADH + L-Glutamate  (cytosol)

Sulfur Cysteine and methionine metabolism
1. ferredoxin-sulfite reductase (SULR_syn), EC 1.8.7.1
   8 H+ + 6 Reduced ferredoxin + Sulfite -> 3 H2O + 6 Oxidized ferredoxin + Hydrogen sulfide  (cytosol)

Nucleotides
1. nucleoside-diphosphate kinase (ATP_dIDP) (NDPK10), EC 2.7.4.6
   ATP + dIDP <-> ADP + dITP  (cytosol)
2. sulfate adenylyltransferase (SADT), EC 2.7.7.4
   ATP + H+ + Sulfate -> Diphosphate + Adenosine 5'-phosphosulfate  (cytosol)

cyanophycin metabolism
1. Cyanophycinase (CYPHYC)
   2 H2O + Cyanophycin (multi-Larginyl-poli [L--aspartic acid]) polimer (n+2) -> L-Aspartate + L-Arginine + Cyanophycin (multi-Larginyl-poli [L--aspartic acid]) polimer (n)  (cytosol)
2. Cyanophycin sinthetase (CYPHYS)
   2 ATP + L-Aspartate + L-Arginine + Cyanophycin (multi-Larginyl-poli [L--aspartic acid]) polimer (n) -> 2 ADP + 2 H+ + 2 Phosphate + Cyanophycin (multi-Larginyl-poli [L--aspartic acid]) polimer (n+2)  (cytosol)

Central Metabolism
1. glycerol-3-phosphate dehydrogenase (FAD) (G3PD), EC 1.1.5.3, 1.1.99.5
   FAD [cytosol] + Glycerol 3-phosphate [cytosol] -> Dihydroxyacetone phosphate [cytosol] + FADH2 [extracellular space]
2. ribulose-bisphosphate carboxylase (RBPC), EC 4.1.1.39
   CO2 + H2O + D-Ribulose 1,5-bisphosphate -> 2 H+ + 2 3-Phospho-D-glycerate  (cytosol)

Steroid biosynthesis
1. squalene mutase (cyclizing) (SQLC), EC 5.4.99.17
   Squalene -> Diploptene  (cytosol)
2. squalene mutase (cyclizing) (SQLC2), EC 4.2.1.129
   H2O + Squalene -> Diplopterol  (cytosol)

Purine metabolism
1. nucleoside-diphosphate kinase (ATP_IDP) (NDPK9), EC 2.7.4.6
   ATP + IDP <-> ADP + ITP  (cytosol)
2. adenine phosphoribosyltransferase (ADPT2), EC 2.4.2.7
   Diphosphate + 5-Amino-1-(5-Phospho-D-ribosyl)imidazole-4-carboxamide <-> 5-Phospho-alpha-D-ribose 1-diphosphate + C04051  (cytosol)

Sterol Metabolism
1. Squalene synthase (SQLS), EC 2.5.1.21
   H+ + NADPH + 2 Farnesyl diphosphate -> NADP+ + 2 Diphosphate + Squalene  (cytosol)

beta-Alanine metabolism
1. beta-Aminopropion aldehyde_NAD+ oxidoreductase (BAMPPALDOX)
   NAD+ + H2O + beta-Aminopropion aldehyde -> 2 H+ + NADH + beta-Alanine  (cytosol)

Pyridoxine Metabolism
1. pyridoxal oxidase (PYDXO), EC 1.4.3.5
   0.5 O2 + 2 H2O + Ammonium + Pyridoxal <-> 2 Hydrogen peroxide + Pyridoxamine  (cytosol)

NAD Metabolism
1. NMN synthetase (NMNS), EC 2.4.2.12
   H+ + 5-Phospho-alpha-D-ribose 1-diphosphate + Nicotinamide -> Diphosphate + NMN  (cytosol)
2. NAD synthase (glutamine-hydrolysing) (NADS2), EC 6.3.5.1
   ATP + H2O + L-Glutamine + Deamino-NAD+ -> H+ + NAD+ + Diphosphate + L-Glutamate + AMP  (cytosol)

Pyrimidine metabolism
1. pyruvate kinase(5) (PYK5), EC 2.7.1.40
   H+ + Phosphoenolpyruvate + IDP -> Pyruvate + ITP  (cytosol)
2. dCTP deaminase (DCTPD2), EC 3.5.4.13
   H+ + H2O + CTP -> Ammonium + UTP  (cytosol)

Hydrogen production
1. Bidirectional [NiFe] Hydrogenase (H2ASE_syn), EC 1.12.1.3, 1.12.1.5
   H+ + NADPH <-> NADP+ + H2  (cytosol)

Gluconeogenesis
1. pyruvate dehydrogenase (lipoamide) (PDHa), EC 1.2.4.1
   H+ + Pyruvate + Lipoamide -> CO2 + S-Acetyldihydrolipoamide  (cytosol)
2. pyruvate dehydrogenase (dihydrolipoamide) reversible (PDHbr), EC 2.3.1.12, 2.3.1.168
   CoA + S-Acetyldihydrolipoamide <-> Acetyl-CoA + Dihydrolipoamide  (cytosol)

Glycine, serine, alanine, and threonine metabolism
1. aspartate kinase, irreversible (ASPKi)
   ATP + L-Aspartate -> ADP + 4-Phospho-L-aspartate  (cytosol)
2. homoserine dehydrogenase (NADH) (HSDx)
   NAD+ + L-Homoserine <-> H+ + NADH + L-Aspartate 4-semialdehyde  (cytosol)

Polyprenyl Metabolism
1. decaprenyl synthase (DPPS), EC 2.5.1.91
   Farnesyl diphosphate + 7 Isopentenyl diphosphate -> 7 Diphosphate + all trans Decaprenyl diphosphate  (cytosol)
2. undecaprenyl-diphosphate synthase (UDPDPS)
   Isopentenyl diphosphate + all trans Decaprenyl diphosphate -> Diphosphate + Undecaprenyl diphosphate  (cytosol)

Phenylalanine metabolism
1. Phenylpyruvate_oxygen oxidoreductase (hydroxylating,decarboxylating) (PPOR), EC 1.13.11.27
   O2 + Phenylpyruvate -> CO2 + 2-Hydroxyphenylacetate  (cytosol)

Transport, Outer Membrane
1. Bicarbonate transport via diffusion (extracellular to periplasm) (HCO3tex)
   Bicarbonate [extracellular space] <-> Bicarbonate [periplasm]

Glycogen and sucrose metabolism
1. sucrose phosphate synthase (SPS), EC 2.4.1.14
   D-Fructose 6-phosphate + UDPglucose -> H+ + UDP + Sucrose 6-phosphate  (cytosol)
2. sucrose-phosphate phosphatase (SPP), EC 3.1.3.24
   H2O + Sucrose 6-phosphate -> Phosphate + Sucrose  (cytosol)

Tyrosine metabolism
1. 3,4-Dihydroxyphenylethyleneglycol_NAD+ oxidoreductase (34DHOXPEGOX), EC 1.1.1.1
   H+ + 3,4-Dihydroxymandelaldehyde + NADH <-> 3,4-Dihydroxyphenylethyleneglycol + NAD+  (cytosol)
2. 4-Hydroxyphenylpyruvate_oxygen oxidoreductase (34HPPOR), EC 1.13.11.27
   3-(4-Hydroxyphenyl)pyruvate + O2 -> CO2 + Homogentisate  (cytosol)

Cholesterol metabolism
1. farnesyltranstransferase (FRTT), EC 2.5.1.29
   Farnesyl diphosphate + Isopentenyl diphosphate -> Diphosphate + Geranylgeranyl diphosphate  (cytosol)

Thiamin Biosynthesis
1. thiazole synthesis from xylulose (THZSN)
   Oxidized ferredoxin + L-Cysteine + L-Tyrosine + 1-deoxy-D-xylulose -> H+ + CO2 + H2O + Pyruvate + Ammonium + Reduced ferredoxin + 4-Hydroxy-benzyl alcohol + 4-Methyl-5-(2-hydroxyethyl)-thiazole  (cytosol)

Thiamine metabolism
1. 4-amino-5-hydroxymethyl-2-methylpyrimidine synthetase (AHMMPS)
   2 H+ + 5-amino-1-(5-phospho-D-ribosyl)imidazole -> Phosphate + 4-Amino-5-hydroxymethyl-2-methylpyrimidine + Glycolaldehyde  (cytosol)

CoA Biosynthesis
1. 4'-Phosphopantothenate:L-cysteine ligase (PPNCL3), EC 6.3.2, 6.3.2.5
   ATP + L-Cysteine + D-4'-Phosphopantothenate -> H+ + Diphosphate + AMP + N-((R)-4-Phosphopantothenoyl)-L-cysteine  (cytosol)

Transport, extracellular
1. co transport via diffusion (extracellular to periplasm) (COt)
   Carbon monoxide [extracellular space] <-> Carbon monoxide [periplasm]

Urea cycle/amino group metabolism
1. arginase (ARGN), EC 3.5.3.1
   H2O + L-Arginine -> Urea + Ornithine  (cytosol)

Calvin cycle/Pentose phosphate pathway
1. phosphoribulokinase (PRUK), EC 2.7.1.19
   ATP + D-Ribulose 5-phosphate -> ADP + H+ + D-Ribulose 1,5-bisphosphate  (cytosol)

Folate biosynthesis
1. dihydroneopterin aldolase (DHNPA)
   Dihydroneopterin -> Glycolaldehyde + 2-Amino-4-hydroxy-6-hydroxymethyl-7,8-dihydropteridine  (cytosol)
2. Dihydropteroate synthase (DHPS)
   4-Aminobenzoate + 2-Amino-4-hydroxy-6-hydroxymethyl-7,8-dihydropteridine -> H2O + Dihydropteroate  (cytosol)

Biomass and maintenance functions
1. Nucleoside-triphosphatase (ATP) (NTP1), EC 3.6.1.15, 3.6.1.3, 3.6.1.5
   ATP + H2O -> ADP + Phosphate + H+  (cytosol)

Galactose metabolism
1. UTP-glucose-1-phosphate uridylyltransferase (GALU)
   H+ + UTP + D-Glucose 1-phosphate <-> Diphosphate + UDPglucose  (cytosol)
2. galactokinase (GALK)
   ATP + D-Galactose -> ADP + H+ + alpha-D-Galactose 1-phosphate  (cytosol)

IMP Biosynthesis
1. phosphoribosylaminoimidazole carboxylase (AIRCr), EC 4.1.1.21
   CO2 + 5-amino-1-(5-phospho-D-ribosyl)imidazole <-> H+ + 5-amino-1-(5-phospho-D-ribosyl)imidazole-4-carboxylate  (cytosol)

Transport, ABC system
1. Urea transport via ABC system (periplasm) (UREAabcpp)
   ATP [cytosol] + H2O [cytosol] + Urea [periplasm] -> ADP [cytosol] + H+ [cytosol] + Phosphate [cytosol] + Urea [cytosol]

Vitamin B12 metabolism
1. threonine-phosphate decarboxylase (THRPD)
   H+ + L-Threonine O-3-phosphate -> CO2 + D-1-Aminopropan-2-ol O-phosphate  (cytosol)

COA SYNTHESIS
1. pantetheine-phosphate adenylyltransferase (PTPAT)
   ATP + H+ + Pantetheine 4'-phosphate <-> Diphosphate + Dephospho-CoA  (cytosol)

Tryptophan metabolism
1. aldehyde dehydrogenase (indole-3-acetaldehyde, NAD) (ALDD20x), EC 1.2.1.3
   NAD+ + H2O + Indole-3-acetaldehyde -> 2 H+ + NADH + Indole-3-acetate  (cytosol)

Peptidoglycan Metabolism
1. UDP-N-acetylmuramoyl-L-alanyl-D-glutamyl-L-lysyl-D-alanyl-D-alanine synthetase (gamma-glutamate) (UGLDDS2), EC 6.3.2.10
   ATP + D-Alanyl-D-alanine + Reduced ferredoxin + UDP-N-acetylmuramoyl-L-alanyl-gamma-D-glutamyl-L-lysine -> ADP + Phosphate + Oxidized ferredoxin + UDP-N-acetylmuramoyl-L-alanyl-gamma-D-glutamyl-L-lysyl-D-alanyl-D-alanine  (cytosol)

Glutathione metabolism
1. glutathione peridoxase (GTHP)
   Hydrogen peroxide + 2 Reduced glutathione <-> 2 H2O + Oxidized glutathione  (cytosol)
2. glutathione hydralase (periplasmic) (GTHRDH_syn), EC 3.4.19, 3.4.19.13
   H2O + Reduced glutathione -> L-Glutamate + Cys-Gly  (cytosol)

Glycine and Serine Metabolism
1. phosphoglycerate dehydrogenase reversible (PGCD), EC 1.1.1.95
   NAD+ + 3-Phospho-D-glycerate -> H+ + NADH + 3-Phosphohydroxypyruvate  (cytosol)
2. glycine hydroxymethyltransferase, reversible (GHMT2r), EC 2.1.2.1
   5,6,7,8-Tetrahydrofolate + L-Serine <-> H2O + Glycine + 5,10-Methylenetetrahydrofolate  (cytosol)

Cofactor and Prosthetic Group Biosynthesis, Porphyrin and Chlorophyll Metabolism
1. cobaltochelatase (COCHL), EC 6.6.1.2
   ATP + H2O + Co2+ + Hydrogenobyrinate a,c diamide -> ADP + 2 H+ + Phosphate + Cob(II)yrinate a,c diamide  (cytosol)

Heme synthesis
1. glutamate-1-semialdehyde aminotransferase (G1SATi)
   L-Glutamate 1-semialdehyde -> 5-Amino-4-oxopentanoate  (cytosol)

Inositol phosphate metabolism
1. myo-Inositol-1-phosphate synthase (MI1PS), EC 5.5.1.4
   D-Glucose 6-phosphate -> 1D-myo-Inositol 1-phosphate  (cytosol)

Terpenoid Biosynthesis
1. geranylgeranyl diphosphate reductase (GGDPR), EC 1.3.1.83
   3 H+ + 3 NADPH + Geranylgeranyl diphosphate -> 3 NADP+ + Phytyl diphosphate  (cytosol)

Phenylalanine, tyrosine and tryptophan biosynthesis
1. Anthranilate synthase 2 (ANS2), EC 4.1.3.27
   chorismate + Ammonium -> H+ + Pyruvate + H2O + Anthranilate  (cytosol)

Glycerolipid metabolism
1. D-Glyceraldehyde dehydrogenase (GLYALDDr), EC 1.2.1.3
   NAD+ + H2O + D-Glyceraldehyde <-> 2 H+ + NADH + (R)-Glycerate  (cytosol)

Phylloquinone biosynthesis
1. demethylphylloquinone methyltransferase (DMTPHT), EC 2.1.1.163
   S-Adenosyl-L-methionine + Demethylphylloquinone -> H+ + S-Adenosyl-L-homocysteine + Phylloquinone  (cytosol)

Glycine, serine and threonine metabolism
1. L-serine ammonia-lyase (SER_AL), EC 4.3.1.15, 4.3.1.17, 4.3.1.19
   L-Serine -> Pyruvate + Ammonium  (cytosol)

Methionine and cysteine metabolism
1. serine O-acetyltransferase, irreversible (SERATi)
   Acetyl-CoA + L-Serine -> CoA + O-Acetyl-L-serine  (cytosol)

Purine synthesis
1. phosphoribosylglycinamide synthetase (PRAGS)
   ATP + Glycine + 5-Phospho-beta-D-ribosylamine -> ADP + H+ + Phosphate + N1-(5-Phospho-D-ribosyl)glycinamide  (cytosol)
2. phosphoribosylaminoimidazolesuccinocarboxamide synthase (PRASCS)
   ATP + L-Aspartate + 5-amino-1-(5-phospho-D-ribosyl)imidazole-4-carboxylate <-> ADP + H+ + Phosphate + (S)-2-[5-Amino-1-(5-phospho-D-ribosyl)imidazole-4-carboxamido]succinate  (cytosol)

UREA CYCLE
1. urease (UREA), EC 3.5.1.5
   2 H+ + H2O + Urea -> CO2 + 2 Ammonium  (cytosol)

Photorespiration/Glyoxylate Degredation
1. oxalate decarboxylase (OXADC), EC 4.1.1.2
   H+ + Oxalate -> CO2 + Formate  (cytosol)

Transport: Thylakoid Membrane
1. O2 transport (diffusion), lumen (O2tu)
   O2 [thylakoid lumen] <-> O2 [cytosol]
2. H2O transport via diffusion (tilacoid) (H2Otu_syn)
   H2O [thylakoid lumen] <-> H2O [cytosol]

Aminosugar metabolism
1. UDP-N-acetyl-D-glucosamine 2-epimerase (Hydrolysis) (UAG2EMA), EC 3.2.1.183, 5.1.3.14, 5.1.3.7
   H2O + UDP-N-acetyl-D-glucosamine <-> H+ + UDP + N-Acetyl-D-mannosamine  (cytosol)

Carbohydrate Metabolism
1. Acetolactate decarboxylase (ACLDC), EC 4.1.1.5
   (S)-2-Acetolactate + H+ <-> CO2 + R-Acetoin  (cytosol)